Amino sugar and nucleotide sugar metabolism in Lachnospira eligens
Subsystem of Eubacterium_eligens (ChildrenGutMicrobialGEMs), a genome-scale metabolic model of Lachnospira eligens. It holds 10 reactions.

1. Acetyl-CoA:D-glucosamine-1-phosphate N-acetyltransferase (rxn03638), EC 2.3.1.157
   D-Glucosamine1-phosphate + Acetyl-CoA → H+ + CoA + N-Acetyl-D-glucosamine1-phosphate  (cyrosol)

2. UTP:N-acetyl-alpha-D-glucosamine-1-phosphate uridylyltransferase (rxn00293), EC 2.7.7.23
   N-Acetyl-D-glucosamine1-phosphate + UTP ⇌ PPi + UDP-N-acetylglucosamine  (cyrosol)

3. Phosphoenolpyruvate:UDP-N-acetyl-D-glucosamine (rxn00461), EC 2.5.1.7
   Phosphoenolpyruvate + UDP-N-acetylglucosamine ⇌ H+ + Phosphate + UDP-N-acetylglucosamine enolpyruvate  (cyrosol)

4. UDP-N-acetylmuramate:NADP+ oxidoreductase (rxn02285), EC 1.1.1.158
   NADP + UDP-MurNAc ⇌ H+ + NADPH + UDP-N-acetylglucosamine enolpyruvate  (cyrosol)

5. UDP-N-acetyl-D-glucosamine 4-epimerase (rxn00295), EC 5.1.3.2
   UDP-N-acetylglucosamine ⇌ UDP-N-acetyl-D-galactosamine  (cyrosol)

6. UDP-N-acetyl-D-glucosamine 2-epimerase (rxn00292), EC 5.1.3.14
   H2O + UDP-N-acetylglucosamine → UDP + N-Acetyl-D-mannosamine  (cyrosol)

7. UDP-N-acetyl-D-glucosamine 2-epimerase (rxn00297), EC 5.1.3.14
   UDP-N-acetylglucosamine ⇌ UDP-N-acetyl-D-mannosamine  (cyrosol)

8. D-Glucosamine 1-phosphate 1,6-phosphomutase (rxn01485), EC 5.4.2.10
   D-Glucosamine1-phosphate ⇌ D-Glucosamine phosphate  (cyrosol)

9. D-Glucosamine-6-phosphate ketol-isomerase(deaminating) (rxn00552), EC 3.5.99.6
   H2O + D-Glucosamine phosphate → NH3 + D-fructose-6-phosphate  (cyrosol)

10. N-Acetyl-D-glucosamine-6-phosphate amidohydrolase (rxn01484), EC 3.5.1.25
   H2O + N-Acetyl-D-glucosamine 6-phosphate ⇌ Acetate + D-Glucosamine phosphate  (cyrosol)